Biosynthesis of unsaturated fatty acids in Pseudomonas aeruginosa
Subsystem of Pseudomonas_aeruginosa_T6313_SEED_model (liaochen1988/Source_code_for_Pseudomonas_Metabolomics_Paper), a genome-scale metabolic model of Pseudomonas aeruginosa. It holds 10 reactions and 1 gene.
The model file names no subsystems; reactions are grouped by the subsystem or pathway that their identifiers have in BiGG, VMH, KEGG or MetaCyc, so a group may be only a fragment of its pathway.

1. rxn11726, EC 3.1.2.-
   H2O + (7Z,10Z,13Z,16Z)-Docosatetraenoyl-CoA <-> CoA + 2 H+ + Adrenic acid  (cytosol_0)
   Genes: fig|287.6629.peg.1487

2. rxn11723, EC 3.1.2.-
   H2O + Nervonoyl-CoA <-> CoA + 2 H+ + Nervonic acid  (cytosol_0)
   Genes: fig|287.6629.peg.1487

3. rxn11724, EC 3.1.2.-
   H2O + (7Z,10Z,13Z,16Z,19Z)-Docosapentaenoyl-CoA <-> CoA + 2 H+ + Docosapentaenoic acid  (cytosol_0)
   Genes: fig|287.6629.peg.1487

4. rxn11721, EC 3.1.2.-
   H2O + Icosenoyl-CoA <-> CoA + 2 H+ + Icosenoic acid  (cytosol_0)
   Genes: fig|287.6629.peg.1487

5. rxn11719, EC 3.1.2.-
   H2O + Behenoyl-CoA <-> CoA + H+ + Docosanoate  (cytosol_0)
   Genes: fig|287.6629.peg.1487

6. rxn11722, EC 3.1.2.-
   H2O + Docosenoyl-CoA <-> CoA + 2 H+ + Erucic acid  (cytosol_0)
   Genes: fig|287.6629.peg.1487

7. rxn11801, EC 3.1.2.-
   H2O + (13Z,16Z)-Docosadi-13,16-enoyl-CoA <-> CoA + 2 H+ + 13,16-Docosadienoic acid  (cytosol_0)
   Genes: fig|287.6629.peg.1487

8. rxn11727, EC 3.1.2.-
   H2O + (11Z,14Z,17Z)-Icosatrienoyl-CoA <-> CoA + 2 H+ + ETA  (cytosol_0)
   Genes: fig|287.6629.peg.1487

9. rxn11720, EC 3.1.2.-
   H2O + Lignoceroyl-CoA <-> CoA + 2 H+ + tetracosanoate  (cytosol_0)
   Genes: fig|287.6629.peg.1487

10. rxn11725, EC 3.1.2.-
   H2O + (11Z,14Z)-Icosadienoyl-CoA <-> CoA + 2 H+ + Icosadienoic acid  (cytosol_0)
   Genes: fig|287.6629.peg.1487